One subsystem of KBase model GCF_000013325.1, a genome-scale metabolic model of Novosphingobium aromaticivorans DSM 12444: 25 reactions and 29 genes.
The model file names no subsystems; reactions are grouped by the subsystem or pathway that their identifiers have in BiGG, VMH, KEGG or MetaCyc, so a group may be only a fragment of its pathway.

1. Proline dehydrogenase, EC 1.5.99.8
   FAD + L-Proline ⇌ FADH2 + 1-Pyrroline-5-carboxylate  (cytosol)
   Genes: SARO_RS03520

2. L-Proline:NADP+ 5-oxidoreductase, EC 1.5.1.2
   NADP + L-Proline ⇌ NADPH + 2 H+ + 1-Pyrroline-5-carboxylate  (cytosol)
   Genes: SARO_RS05695

3. L-Proline:NAD+ 5-oxidoreductase, EC 1.5.1.2
   NAD + L-Proline ⇌ NADH + 2 H+ + 1-Pyrroline-5-carboxylate  (cytosol)
   Genes: SARO_RS05695

4. N2-Acetyl-L-ornithine:2-oxoglutarate aminotransferase, EC 2.6.1.11
   2-Oxoglutarate + N-Acetylornithine ⇌ L-Glutamate + 2-Acetamido-5-oxopentanoate  (cytosol)
   Genes: SARO_RS15955

5. ATP:L-glutamate 5-phosphotransferase, EC 2.7.2.11
   ATP + L-Glutamate ⇌ ADP + L-Glutamyl 5-phosphate  (cytosol)
   Genes: SARO_RS05720

6. L-glutamate-5-semialdehyde:NADP+ 5-oxidoreductase (phosphorylating), EC 1.2.1.41
   NADPH + H+ + L-Glutamyl 5-phosphate → NADP + Phosphate + L-Glutamate5-semialdehyde  (cytosol)
   Genes: SARO_RS00300

7. L-glutamate 5-semialdehyde dehydratase (spontaneous)
   L-Glutamate5-semialdehyde → H2O + H+ + 1-Pyrroline-5-carboxylate  (cytosol)

8. L-Glutamate 5-semialdehyde:NAD+ oxidoreductase, EC 1.2.1.88, 1.5.1.12
   H2O + NAD + L-Glutamate5-semialdehyde → NADH + L-Glutamate + 2 H+  (cytosol)
   Genes: SARO_RS03520 and SARO_RS11965

9. Acetyl-CoA:L-glutamate N-acetyltransferase, EC 2.3.1.1
   Acetyl-CoA + L-Glutamate → CoA + H+ + N-Acetyl-L-glutamate  (cytosol)
   Genes: SARO_RS10020

10. N2-Acetyl-L-ornithine:L-glutamate N-acetyltransferase, EC 2.3.1.35
   L-Glutamate + N-Acetylornithine ⇌ Ornithine + N-Acetyl-L-glutamate  (cytosol)
   Genes: SARO_RS10020

11. N2-Acetyl-L-ornithine amidohydrolase, EC 3.5.1.14, 3.5.1.16
   H2O + N-Acetylornithine ⇌ Acetate + Ornithine  (cytosol)
   Genes: SARO_RS02900

12. Carbamoyl-phosphate:L-ornithine carbamoyltransferase, EC 2.1.3.3
   Ornithine + Carbamoylphosphate → Phosphate + H+ + Citrulline  (cytosol)
   Genes: SARO_RS15950

13. L-ornithine carboxy-lyase (putrescine-forming), EC 4.1.1.17
   Ornithine + H+ → CO2 + Putrescine  (cytosol)

14. ATP:N-acetyl-L-glutamate 5-phosphotransferase, EC 2.7.2.8
   ATP + N-Acetyl-L-glutamate ⇌ ADP + n-acetylglutamyl-phosphate  (cytosol)
   Genes: SARO_RS16740

15. N-acetyl-L-glutamate-5-semialdehyde:NADP+ 5-oxidoreductase (phosphrylating), EC 1.2.1.38
   NADPH + H+ + n-acetylglutamyl-phosphate → NADP + Phosphate + 2-Acetamido-5-oxopentanoate  (cytosol)
   Genes: SARO_RS05555

16. 4-Guanidinobutanamide amidohydrolase, EC 3.5.1.4
   H2O + 4-Guanidinobutanamide → NH3 + 4-Guanidinobutanoate  (cytosol)
   Genes: SARO_RS10120

17. succinyl-CoA:L-arginine N2-succinyltransferase, EC 2.3.1.109
   L-Arginine + Succinyl-CoA → CoA + H+ + N2-Succinyl-L-arginine  (cytosol)
   Genes: SARO_RS04420

18. N2-succinyl-L-arginine iminohydrolase (decarboxylating), EC 2.6.1.69, 3.5.3.23
   2 H2O + 2 H+ + N2-Succinyl-L-arginine → CO2 + 2 NH3 + N2-Succinyl-L-ornithine  (cytosol)
   Genes: SARO_RS04415

19. N-succinyl-L-glutamate 5-semialdehyde:NAD+ oxidoreductase, EC 1.2.1.-, 1.2.1.71
   H2O + NAD + N-Succinyl-L-glutamate 5-semialdehyde → NADH + 2 H+ + N-Succinyl-L-glutamate  (cytosol)
   Genes: SARO_RS04690

20. 4-Aminobutyraldehyde:NAD+ oxidoreductase, EC 1.2.1.3
   H2O + NADP + 4-Aminobutanal → NADPH + 2 H+ + GABA  (cytosol)
   Genes: SARO_RS13105 and SARO_RS05980 and SARO_RS19370 and SARO_RS14550 and SARO_RS17045 and SARO_RS12605 and SARO_RS14895 and SARO_RS17185 and SARO_RS13905 and SARO_RS14210

21. L-Proline,2-oxoglutarate:oxygen oxidoreductase (4-hydroxylating), EC 1.14.11.2, 1.14.11.57
   O2 + 2-Oxoglutarate + L-Proline → CO2 + Succinate + trans-4-Hydroxy-L-proline  (cytosol)
   Genes: SARO_RS11850 and SARO_RS06930

22. trans-4-Hydroxy-L-proline:(acceptor) oxidoreductase, EC 1.5.-.-
   FAD + trans-4-Hydroxy-L-proline ⇌ FADH2 + 3-Hydroxy-L-1-pyrroline-5-carboxylate  (cytosol)
   Genes: SARO_RS03520

23. 4-aminobutanal:NAD+ 1-oxidoreductase, EC 1.2.1.-, 1.2.1.19, 1.2.1.3
   H2O + NAD + 4-Aminobutanal → NADH + 2 H+ + GABA  (cytosol)
   Genes: SARO_RS13105 and SARO_RS05980 and SARO_RS19370 and SARO_RS14550 and SARO_RS12605 and SARO_RS17045 and SARO_RS14895 and SARO_RS17185 and SARO_RS13905 and SARO_RS14210

24. Urea-1-carboxylate amidohydrolase, EC 3.5.1.54
   H2O + 3 H+ + Allophanate → 2 CO2 + 2 NH3  (cytosol)
   Genes: SARO_RS03015

25. Agmatine iminohydrolase, EC 3.5.3.12
   H2O + Agmatine → NH3 + N-Carbamoylputrescine  (cytosol)
   Genes: SARO_RS16015

Genes: SARO_RS05720, SARO_RS10020, SARO_RS03520, SARO_RS15955, SARO_RS10120, SARO_RS04420, SARO_RS16740, SARO_RS05695, SARO_RS04690, SARO_RS02900, SARO_RS13105, SARO_RS05980, SARO_RS19370, SARO_RS14550, SARO_RS17045, SARO_RS12605, SARO_RS14895, SARO_RS17185, SARO_RS13905, SARO_RS14210, SARO_RS11850, SARO_RS06930, SARO_RS04415, SARO_RS00300, SARO_RS05555, SARO_RS11965, SARO_RS03015, SARO_RS16015, SARO_RS15950

Subsystem: Arginine and proline metabolism